One subsystem of Lactobacillus farraginis DSM 18382 = JCM 14108 (Tjmoutinho/Lactobacillus), a genome-scale metabolic model of Lentilactobacillus farraginis DSM 18382 = JCM 14108: 9 reactions and 12 genes.
The model file names no subsystems; reactions are grouped by the subsystem or pathway that their identifiers have in BiGG, VMH, KEGG or MetaCyc, so a group may be only a fragment of its pathway.

1. L-Tyrosine:2-oxoglutarate aminotransferase, EC 2.6.1.1, 2.6.1.5, 2.6.1.57
   2-Oxoglutarate + L-Tyrosine ⇌ L-Glutamate + p-hydroxyphenylpyruvate  (cytosol)
   Genes: (1423743_._5_._peg_._1744 or 1423743_._5_._peg_._2024 or 1423743_._5_._peg_._2039 or 1423743_._5_._peg_._2932 or 1423743_._5_._peg_._454 or 1423743_._5_._peg_._455 or 1423743_._5_._peg_._558) or 1423743_._5_._peg_._177 or (1423743_._5_._peg_._1089 or 1423743_._5_._peg_._1910)

2. O-Succinylbenzoate:CoA ligase (AMP-forming), EC 6.2.1.26
   ATP + CoA + Succinylbenzoate → PPi + AMP + H+ + Succinylbenzoyl-CoA  (cytosol)
   Genes: 1423743_._5_._peg_._1177

3. 4-(2-carboxyphenyl)-4-oxobutanoyl-CoA dehydratase (cyclizing), EC 4.1.3.36
   H+ + Succinylbenzoyl-CoA → H2O + 1,4-Dihydroxy-2-naphthoyl-CoA  (cytosol)
   Genes: 1423743_._5_._peg_._1178

4. all-trans-octaprenyl-diphosphate:4-hydroxybenzoate 3-octaprenyltransferase, EC 2.5.1.-, 2.5.1.39
   4-Hydroxybenzoate + Farnesylfarnesylgeraniol → PPi + H+ + 3-Octaprenyl-4-hydroxybenzoate  (cytosol)

5. 3-octaprenyl-4-hydroxybenzoate carboxy-lyase, EC 4.1.1.-
   H+ + 3-Octaprenyl-4-hydroxybenzoate → CO2 + 2-Octaprenylphenol  (cytosol)

6. S-adenosyl-L-methionine:3-(all-trans-octaprenyl)benzene-1,2-diol 2-O-methyltransferase, EC 2.1.1.222
   S-Adenosyl-L-methionine + 2-Octaprenyl-6-hydroxyphenol → S-Adenosyl-homocysteine + H+ + 2-Octaprenyl-6-methoxyphenol  (cytosol)

7. rxn03397_c, EC 2.1.1.201
   S-Adenosyl-L-methionine + 2-Octaprenyl-6-methoxy-1,4-benzoquinone → S-Adenosyl-homocysteine + H+ + 2-Octaprenyl-3-methyl-6-methoxy-1,4-benzoquinone  (cytosol)

8. 2-Octaprenyl-3-methyl-6-methoxy-1,4-benzoquinone ,NADPH2:oxygen oxidoreductase, EC 1.14.13.-
   NADPH + O2 + H+ + 2-Octaprenyl-3-methyl-6-methoxy-1,4-benzoquinone → H2O + NADP + 2-Octaprenyl-3-methyl-5-hydroxy-6-methoxy-1,4-benzoquinone  (cytosol)

9. 3-demethylubiquinone-9 3-o-methyltransferase, EC 2.1.1.64
   S-Adenosyl-L-methionine + 2-Octaprenyl-3-methyl-5-hydroxy-6-methoxy-1,4-benzoquinone → S-Adenosyl-homocysteine + H+ + Ubiquinone-8  (cytosol)

Genes: 1423743_._5_._peg_._1744, 1423743_._5_._peg_._2024, 1423743_._5_._peg_._2039, 1423743_._5_._peg_._2932, 1423743_._5_._peg_._454, 1423743_._5_._peg_._455, 1423743_._5_._peg_._558, 1423743_._5_._peg_._177, 1423743_._5_._peg_._1089, 1423743_._5_._peg_._1910, 1423743_._5_._peg_._1178, 1423743_._5_._peg_._1177

Subsystem: Ubiquinone and other terpenoid-quinone biosynthesis